Pathway: Metabolic pathways - Mycolicibacterium diernhoferi (part 9 of 9)
KEGG pathway mdf01100
Organism: Mycolicibacterium diernhoferi (Prokaryotes > Bacteria > Actinomycetota > Mycolicibacterium)
Projected from a reference pathway through KEGG orthologs, so not all of it need apply to this organism.

## Further reactions
L-Asparagine <=> L-Aspartate. ATP + L-Aspartate + L-Glutamine + H2O <=> AMP + Diphosphate + L-Asparagine + L-Glutamate (R00578, EC 6.3.5.4). Catalysed by asparagine synthase (glutamine-hydrolysing): K0O62_11045, asnB (K0O62_17870).
ITP <=> IMP. ITP + H2O <=> IMP + Diphosphate (R00720, EC 3.6.1.66). Catalysed by XTP/dITP diphosphohydrolase: rdgB; nucleoside triphosphate diphosphatase: K0O62_23250.
ITP <=> IDP. ATP + IDP <=> ADP + ITP (R00722, EC 2.7.4.6). Catalysed by nucleoside-diphosphate kinase: ndk.
Ethanol <=> Acetaldehyde. Ethanol + NADP+ <=> Acetaldehyde + NADPH + H+ (R00746, EC 1.1.1.2). Catalysed by alcohol dehydrogenase (NADP+): K0O62_10405.
Ethanol <=> Acetaldehyde. Ethanol + NAD+ <=> Acetaldehyde + NADH + H+ (R00754, EC 1.1.1.1). Catalysed by S-(hydroxymethyl)glutathione dehydrogenase / alcohol dehydrogenase: K0O62_01560, K0O62_25090; alcohol dehydrogenase, propanol-preferring: K0O62_06470, adhP.
D-Sorbitol <=> D-Fructose. D-Sorbitol + NAD+ <=> D-Fructose + NADH + H+ (R00875, EC 1.1.1.14). Catalysed by L-iditol 2-dehydrogenase: K0O62_06925, K0O62_08500.
Dolichyl phosphate D-mannose <=> GDP-mannose + Dolichyl phosphate. GDP-mannose + Dolichyl phosphate <=> GDP + Dolichyl phosphate D-mannose (R01009, EC 2.4.1.83). Catalysed by dolichol-phosphate mannosyltransferase: K0O62_14630.
D-Ribose <=> D-Ribose 5-phosphate. ATP + D-Ribose <=> ADP + D-Ribose 5-phosphate (R01051, EC 2.7.1.15). Catalysed by ribokinase: K0O62_19335.
Butanal <=> Butanoyl-CoA. Butanal + CoA + NAD+ <=> Butanoyl-CoA + NADH + H+ (R01172, EC 1.2.1.10). Catalysed by acetaldehyde dehydrogenase: K0O62_25475.
O-Acetyl-L-homoserine <=> L-Homocysteine. O-Acetyl-L-homoserine + Hydrogen sulfide <=> L-Homocysteine + Acetate (R01287, EC 2.5.1.49). Catalysed by O-acetylhomoserine (thiol)-lyase: K0O62_07300.
5-Methylcytosine <=> Thymine. 5-Methylcytosine + H2O <=> Thymine + Ammonia (R01411, EC 3.5.4.1). Catalysed by cytosine/creatinine deaminase: K0O62_19790.
D-Xylose <=> D-Xylulose (R01432, EC 5.3.1.5). Catalysed by xylose isomerase: xylA.
Cob(I)alamin <=> Cobamide coenzyme. ATP + Cob(I)alamin <=> Triphosphate + Cobamide coenzyme (R01492, EC 2.5.1.17). Catalysed by cob(I)alamin adenosyltransferase: K0O62_21110; cob(I)alamin adenosyltransferase: cobO.
Pyridoxal <=> Pyridoxine. Pyridoxine + NADP+ <=> Pyridoxal + NADPH + H+ (R01708, EC 1.1.1.65). Catalysed by pyridoxine 4-dehydrogenase: K0O62_00715.
Pyridoxal <=> Pyridoxamine. Pyridoxamine + H2O + Oxygen <=> Pyridoxal + Ammonia + Hydrogen peroxide (R01710, EC 1.4.3.5). Catalysed by pyridoxamine 5'-phosphate oxidase: pdxH.
Pyridoxal <=> Pyridoxine. Pyridoxine + Oxygen <=> Pyridoxal + Hydrogen peroxide (R01711, EC 1.4.3.5). Catalysed by pyridoxamine 5'-phosphate oxidase: pdxH.
(R)-S-Lactoylglutathione <=> (R)-Lactate. (R)-S-Lactoylglutathione + H2O <=> Glutathione + (R)-Lactate (R01736, EC 3.1.2.6). Catalysed by hydroxyacylglutathione hydrolase: K0O62_12945.
O-Acetyl-L-homoserine <=> L-Homoserine. Acetyl-CoA + L-Homoserine <=> CoA + O-Acetyl-L-homoserine (R01776, EC 2.3.1.31). Catalysed by homoserine O-acetyltransferase/O-succinyltransferase: K0O62_07295.
O-Acetyl-L-homoserine <=> L-Homocysteine. O-Acetyl-L-homoserine + Thiosulfate + Thioredoxin + H+ <=> L-Homocysteine + Sulfite + Thioredoxin disulfide + Acetate (R02026). Catalysed by cystathionine gamma-synthase: K0O62_22560; O-acetylhomoserine (thiol)-lyase: K0O62_07300.
Imidazole-4-acetaldehyde <=> Imidazole-4-acetate. Imidazole-4-acetaldehyde + NAD+ + H2O <=> Imidazole-4-acetate + NADH + H+ (R04065, EC 1.2.1.3). Catalysed by aldehyde dehydrogenase (NAD+): K0O62_01210, K0O62_01915, K0O62_05635, K0O62_06800, K0O62_08225, K0O62_09855, K0O62_11205, K0O62_11505, K0O62_15880, K0O62_16080, K0O62_18985, K0O62_20445, K0O62_21545, K0O62_25055, K0O62_27350, K0O62_28330.
N-Methylhistamine <=> Methylimidazole acetaldehyde. N-Methylhistamine + H2O + Oxygen <=> Methylimidazole acetaldehyde + Ammonia + Hydrogen peroxide (R04674, EC 1.4.3.4). Catalysed by monoamine oxidase: K0O62_08865.
Nicotinamide-beta-riboside <=> Nicotinamide. Nicotinamide-beta-riboside + Orthophosphate <=> Nicotinamide + alpha-D-Ribose 1-phosphate (R02294, EC 2.4.2.1). Catalysed by purine-nucleoside phosphorylase: K0O62_07485.
Nicotinamide D-ribonucleotide <=> NAD+. NAD+ + H2O <=> AMP + Nicotinamide D-ribonucleotide (R00103, EC 3.6.1.22, 3.6.1.9). Catalysed by NAD+ diphosphatase: nudC; nucleoside triphosphate diphosphatase: K0O62_23250.
Nicotinamide D-ribonucleotide <=> NAD+. ATP + Nicotinamide D-ribonucleotide <=> Diphosphate + NAD+ (R00137, EC 2.7.7.18). Catalysed by nicotinate-nucleotide adenylyltransferase: nadD.
Deoxycytidine <=> Deoxyuridine. Deoxycytidine + H2O <=> Deoxyuridine + Ammonia (R02485, EC 3.5.4.5). Catalysed by cytidine deaminase: K0O62_07420.
Deoxyuridine <=> Uracil. Deoxyuridine + Orthophosphate <=> Uracil + 2-Deoxy-D-ribose 1-phosphate (R02484, EC 2.4.2.4, 2.4.2.1). Catalysed by thymidine phosphorylase: K0O62_07425; purine-nucleoside phosphorylase: K0O62_07485.
(R)-S-Lactoylglutathione <=> Methylglyoxal. (R)-S-Lactoylglutathione <=> Glutathione + Methylglyoxal (R02530, EC 4.4.1.5). Catalysed by lactoylglutathione lyase: K0O62_10145.
Mannitol <=> D-Mannitol 1-phosphate. Protein N(pi)-phospho-L-histidine + Mannitol <=> Protein histidine + D-Mannitol 1-phosphate (R02704, EC 2.7.1.197). Catalysed by mannitol PTS system EIICBA or EIICB component: K0O62_06920.
beta-D-Fructose 6-phosphate <=> alpha-D-Glucose 6-phosphate. alpha-D-Glucose 6-phosphate <=> beta-D-Fructose 6-phosphate (R02740, EC 5.3.1.9). Catalysed by glucose-6-phosphate isomerase: pgi.
2-Deoxy-D-ribose 5-phosphate <=> D-Glyceraldehyde 3-phosphate. 2-Deoxy-D-ribose 5-phosphate <=> D-Glyceraldehyde 3-phosphate + Acetaldehyde (R01066, EC 4.1.2.4). Catalysed by deoxyribose-phosphate aldolase: deoC (K0O62_04200).
2-Deoxy-D-ribose 5-phosphate <=> Deoxyribose. 2-Deoxy-D-ribose 5-phosphate + ADP <=> Deoxyribose + ATP (R02750, EC 2.7.1.15). Catalysed by ribokinase: K0O62_19335.
3-Oxoacyl-[acyl-carrier protein] <=> (3R)-3-Hydroxyacyl-[acyl-carrier protein]. (3R)-3-Hydroxyacyl-[acyl-carrier protein] + NADP+ <=> 3-Oxoacyl-[acyl-carrier protein] + NADPH + H+ (R02767, EC 1.1.1.100). Catalysed by 3-oxoacyl-[acyl-carrier protein] reductase: K0O62_00670, K0O62_02000, fabG, K0O62_02575, K0O62_04945, K0O62_06785, K0O62_10265, K0O62_10280, K0O62_12200, K0O62_14950, K0O62_15850, K0O62_24505, K0O62_25280.
UDP-N-acetylmuramoyl-L-alanine <=> UDP-N-acetylmuramoyl-L-alanyl-D-glutamate. ATP + UDP-N-acetylmuramoyl-L-alanine + D-Glutamate <=> ADP + Orthophosphate + UDP-N-acetylmuramoyl-L-alanyl-D-glutamate (R02783, EC 6.3.2.9). Catalysed by UDP-N-acetylmuramoylalanine--D-glutamate ligase: murD (K0O62_13465).
UDP-N-acetylmuramoyl-L-alanyl-gamma-D-glutamyl-L-lysine <=> UDPMurNAc(oyl-L-Ala-D-gamma-Glu-L-Lys-D-Ala-D-Ala). ATP + UDP-N-acetylmuramoyl-L-alanyl-gamma-D-glutamyl-L-lysine + D-Alanyl-D-alanine <=> ADP + Orthophosphate + UDPMurNAc(oyl-L-Ala-D-gamma-Glu-L-Lys-D-Ala-D-Ala) (R04573, EC 6.3.2.10). Catalysed by UDP-N-acetylmuramoyl-tripeptide--D-alanyl-D-alanine ligase: K0O62_17680.
UDPMurNAc(oyl-L-Ala-D-gamma-Glu-L-Lys-D-Ala-D-Ala) <=> MurAc(oyl-L-Ala-D-gamma-Glu-L-Lys-D-Ala-D-Ala)-diphospho-undecaprenol. UDPMurNAc(oyl-L-Ala-D-gamma-Glu-L-Lys-D-Ala-D-Ala) + di-trans,poly-cis-Undecaprenyl phosphate <=> UMP + MurAc(oyl-L-Ala-D-gamma-Glu-L-Lys-D-Ala-D-Ala)-diphospho-undecaprenol (R05629, EC 2.7.8.13). Catalysed by phospho-N-acetylmuramoyl-pentapeptide-transferase: mraY.
MurAc(oyl-L-Ala-D-gamma-Glu-L-Lys-D-Ala-D-Ala)-diphospho-undecaprenol <=> Undecaprenyl-diphospho-N-acetylmuramoyl-(N-acetylglucosamine)-L-alanyl-gamma-D-glutamyl-L-lysyl-D-alanyl-D-alanine. MurAc(oyl-L-Ala-D-gamma-Glu-L-Lys-D-Ala-D-Ala)-diphospho-undecaprenol + UDP-N-acetyl-alpha-D-glucosamine <=> Undecaprenyl-diphospho-N-acetylmuramoyl-(N-acetylglucosamine)-L-alanyl-gamma-D-glutamyl-L-lysyl-D-alanyl-D-alanine + UDP (R05662, EC 2.4.1.227). Catalysed by UDP-N-acetylglucosamine--N-acetylmuramyl-(pentapeptide) pyrophosphoryl-undecaprenol N-acetylglucosamine transferase: murG.
Undecaprenyl-diphospho-N-acetylmuramoyl-(N-acetylglucosamine)-L-alanyl-gamma-D-glutamyl-L-lysyl-D-alanyl-D-alanine <=> Undecaprenyl-diphospho-N-acetylmuramoyl-(N-acetylglucosamine)-L-alanyl-D-isoglutaminyl-L-lysyl-D-alanyl-D-alanine. ATP + Undecaprenyl-diphospho-N-acetylmuramoyl-(N-acetylglucosamine)-L-alanyl-gamma-D-glutamyl-L-lysyl-D-alanyl-D-alanine + Ammonia <=> ADP + Orthophosphate + Undecaprenyl-diphospho-N-acetylmuramoyl-(N-acetylglucosamine)-L-alanyl-D-isoglutaminyl-L-lysyl-D-alanyl-D-alanine (R05030, EC 6.3.5.13). Catalysed by lipid II isoglutaminyl synthase (glutamine-hydrolysing): K0O62_26905; lipid II isoglutaminyl synthase (glutamine-hydrolysing): K0O62_26900.
XTP <=> Xanthosine 5'-phosphate. XTP + H2O <=> Xanthosine 5'-phosphate + Diphosphate (R02720, EC 3.6.1.66). Catalysed by XTP/dITP diphosphohydrolase: rdgB.
5-Hydroxyindoleacetaldehyde <=> Serotonin. Serotonin + H2O + Oxygen <=> 5-Hydroxyindoleacetaldehyde + Ammonia + Hydrogen peroxide (R02908, EC 1.4.3.4). Catalysed by monoamine oxidase: K0O62_08865.
Pantetheine <=> Pantetheine 4'-phosphate. ATP + Pantetheine <=> ADP + Pantetheine 4'-phosphate (R02971, EC 2.7.1.33). Catalysed by type I pantothenate kinase: coaA; type III pantothenate kinase: K0O62_26235.
3-Mercaptolactate <=> Mercaptopyruvate. 3-Mercaptolactate + NAD+ <=> Mercaptopyruvate + NADH + H+ (R03104, EC 1.1.1.27). Catalysed by L-lactate dehydrogenase: K0O62_01555.
UDP-N-acetylmuramoyl-L-alanine <=> UDP-N-acetylmuramate. ATP + UDP-N-acetylmuramate + L-Alanine <=> ADP + Orthophosphate + UDP-N-acetylmuramoyl-L-alanine (R03193, EC 6.3.2.8). Catalysed by UDP-N-acetylmuramate--alanine ligase: murC (K0O62_17660).
O-Acetyl-L-homoserine <=> L-Cystathionine. O-Acetyl-L-homoserine + L-Cysteine <=> L-Cystathionine + Acetate (R03217, EC 2.5.1.48). Catalysed by cystathionine gamma-synthase: K0O62_22560.
4-Trimethylammoniobutanal <=> 4-Trimethylammoniobutanoate. 4-Trimethylammoniobutanal + NAD+ + H2O <=> 4-Trimethylammoniobutanoate + NADH + H+ (R03283, EC 1.2.1.3). Catalysed by aldehyde dehydrogenase (NAD+): K0O62_01210, K0O62_01915, K0O62_05635, K0O62_06800, K0O62_08225, K0O62_09855, K0O62_11205, K0O62_11505, K0O62_15880, K0O62_16080, K0O62_18985, K0O62_20445, K0O62_21545, K0O62_25055, K0O62_27350, K0O62_28330.
3-Hydroxyphenylacetate <=> 3,4-Dihydroxyphenylacetate. 3-Hydroxyphenylacetate + Oxygen + NADH + H+ <=> 3,4-Dihydroxyphenylacetate + NAD+ + H2O (R03299, EC 1.14.14.9). Catalysed by 4-hydroxyphenylacetate 3-monooxygenase: K0O62_16240.
3-(2,3-Dihydroxyphenyl)propanoate <=> 2-Hydroxy-6-oxonona-2,4-diene-1,9-dioate. 3-(2,3-Dihydroxyphenyl)propanoate + Oxygen <=> 2-Hydroxy-6-oxonona-2,4-diene-1,9-dioate (R04376, EC 1.13.11.16). Catalysed by 2,3-dihydroxyphenylpropionate 1,2-dioxygenase: K0O62_20765.
2-Carboxy-2,5-dihydro-5-oxofuran-2-acetate <=> 2-Oxo-2,3-dihydrofuran-5-acetate. 2-Carboxy-2,5-dihydro-5-oxofuran-2-acetate <=> 2-Oxo-2,3-dihydrofuran-5-acetate + CO2 (R03470, EC 4.1.1.44). Catalysed by 4-carboxymuconolactone decarboxylase: K0O62_02335, K0O62_16485, K0O62_23425, K0O62_25040, K0O62_26420; 3-oxoadipate enol-lactonase / 4-carboxymuconolactone decarboxylase: K0O62_03410.
Cyanate <=> Carbamate. Cyanate + H+ + HCO3- <=> CO2 + Carbamate (R03546, EC 4.2.1.104). Catalysed by cyanate lyase: cynS (K0O62_06900).
Carbamate <=> Carbamoyl phosphate. ATP + Carbamate <=> ADP + Carbamoyl phosphate (R01395, EC 6.3.5.5). Catalysed by carbamoyl-phosphate synthase large subunit: carB; carbamoyl-phosphate synthase small subunit: carA.
D-Allose 6-phosphate <=> D-Allulose 6-phosphate (R09030, EC 5.3.1.6). Catalysed by ribose 5-phosphate isomerase B: K0O62_19775.
L-Selenocysteine <=> L-Alanine + Hydrogen selenide. L-Selenocysteine + Reduced acceptor <=> Hydrogen selenide + L-Alanine + Acceptor (R03599, EC 4.4.1.16). Catalysed by cysteine desulfurase / selenocysteine lyase: K0O62_13680.
Aminoacetone <=> Methylglyoxal. Aminoacetone + H2O + Oxygen <=> Methylglyoxal + Ammonia + Hydrogen peroxide (R02529, EC 1.4.3.21, 1.4.3.4). Catalysed by monoamine oxidase: K0O62_08865; primary-amine oxidase: K0O62_11465, K0O62_14655.
Phylloquinone <=> Phylloquinol. Phylloquinone + NADH + H+ <=> Phylloquinol + NAD+ (R03816, EC 1.6.5.2). Catalysed by NAD(P)H dehydrogenase (quinone): K0O62_00525; NAD(P)H dehydrogenase (quinone): wrbA.
Glutaminyl-tRNA <=> L-Glutamyl-tRNA(Gln). Glutaminyl-tRNA + L-Glutamate + Orthophosphate + ADP <=> L-Glutamyl-tRNA(Gln) + L-Glutamine + ATP + H2O (R03905, EC 6.3.5.7). Catalysed by aspartyl-tRNA(Asn)/glutamyl-tRNA(Gln) amidotransferase subunit A: gatA (K0O62_10600), K0O62_17135; aspartyl-tRNA(Asn)/glutamyl-tRNA(Gln) amidotransferase subunit B: gatB (K0O62_10620); aspartyl-tRNA(Asn)/glutamyl-tRNA(Gln) amidotransferase subunit C: gatC (K0O62_10595).
3-Hydroxyisovaleryl-CoA <=> 3-Methylcrotonyl-CoA. 3-Hydroxyisovaleryl-CoA <=> 3-Methylcrotonyl-CoA + H2O (R04137, EC 4.2.1.17). Catalysed by enoyl-CoA hydratase: K0O62_05765, K0O62_10455, K0O62_13715, K0O62_19980, K0O62_22810; 3-hydroxyacyl-CoA dehydrogenase / enoyl-CoA hydratase / 3-hydroxybutyryl-CoA epimerase: K0O62_05025, K0O62_24485.
(2S,3S)-3-Hydroxy-2-methylbutanoyl-CoA <=> 2-Methylacetoacetyl-CoA. (2S,3S)-3-Hydroxy-2-methylbutanoyl-CoA + NAD+ <=> 2-Methylacetoacetyl-CoA + NADH + H+ (R04203, EC 1.1.1.35). Catalysed by 3-hydroxyacyl-CoA dehydrogenase / enoyl-CoA hydratase / 3-hydroxybutyryl-CoA epimerase: K0O62_05025, K0O62_24485.
(2S,3S)-3-Hydroxy-2-methylbutanoyl-CoA <=> 2-Methylbut-2-enoyl-CoA. (2S,3S)-3-Hydroxy-2-methylbutanoyl-CoA <=> 2-Methylbut-2-enoyl-CoA + H2O (R04204, EC 4.2.1.17). Catalysed by enoyl-CoA hydratase: K0O62_05765, K0O62_10455, K0O62_13715, K0O62_19980, K0O62_22810; 3-hydroxyacyl-CoA dehydrogenase / enoyl-CoA hydratase / 3-hydroxybutyryl-CoA epimerase: K0O62_05025, K0O62_24485.
2-Methylbut-2-enoyl-CoA <=> (S)-2-Methylbutanoyl-CoA. (S)-2-Methylbutanoyl-CoA + Acceptor <=> 2-Methylbut-2-enoyl-CoA + Reduced acceptor (R03172, EC 1.3.8.5, 1.3.8.7). Catalysed by acyl-CoA dehydrogenase: K0O62_01260, K0O62_01885, K0O62_05725, K0O62_05760, K0O62_09000, K0O62_09060, K0O62_12830, K0O62_15895, K0O62_19070, K0O62_20585, K0O62_20615, K0O62_20635, K0O62_23545, K0O62_27280; short-chain 2-methylacyl-CoA dehydrogenase: K0O62_20010.
4-Hydroxyphenylethanol <=> 4-Hydroxyphenylacetaldehyde. 4-Hydroxyphenylethanol + NAD+ <=> 4-Hydroxyphenylacetaldehyde + NADH + H+ (R04304, EC 1.1.1.90). Catalysed by aryl-alcohol dehydrogenase: K0O62_08855.
3-(3-Hydroxyphenyl)propanoic acid <=> 3-(2,3-Dihydroxyphenyl)propanoate. 3-(3-Hydroxyphenyl)propanoic acid + Oxygen + NADH + H+ <=> 3-(2,3-Dihydroxyphenyl)propanoate + H2O + NAD+ (R06786, EC 1.14.13.127). Catalysed by 3-(3-hydroxy-phenyl)propionate hydroxylase: K0O62_20770.
Phenylpropanoate <=> cis-3-(Carboxy-ethyl)-3,5-cyclo-hexadiene-1,2-diol. Phenylpropanoate + Oxygen + NADH + H+ <=> cis-3-(Carboxy-ethyl)-3,5-cyclo-hexadiene-1,2-diol + NAD+ (R06782, EC 1.14.12.19). Catalysed by 3-phenylpropionate/trans-cinnamate dioxygenase ferredoxin reductase component: K0O62_16070.
5-Hydroxyindoleacetaldehyde <=> 5-Hydroxyindoleacetate. 5-Hydroxyindoleacetaldehyde + NAD+ + H2O <=> 5-Hydroxyindoleacetate + H+ + NADH (R04903, EC 1.2.1.3). Catalysed by aldehyde dehydrogenase (NAD+): K0O62_01210, K0O62_01915, K0O62_05635, K0O62_06800, K0O62_08225, K0O62_09855, K0O62_11205, K0O62_11505, K0O62_15880, K0O62_16080, K0O62_18985, K0O62_20445, K0O62_21545, K0O62_25055, K0O62_27350, K0O62_28330.
5-Hydroxykynurenamine <=> 4,6-Dihydroxyquinoline. 5-Hydroxykynurenamine + H2O + Oxygen <=> 4,6-Dihydroxyquinoline + Ammonia + Hydrogen peroxide + H2O (R04908, EC 1.4.3.4). Catalysed by monoamine oxidase: K0O62_08865.
Se-Methyl-L-selenocysteine <=> Methaneselenol. Se-Methyl-L-selenocysteine + H2O <=> Pyruvate + Ammonia + Methaneselenol (R09366, EC 4.4.1.1). Catalysed by cystathionine gamma-lyase: K0O62_10755.
L-Selenocysteine <=> L-Selenocystathionine. O-Phosphorylhomoserine + L-Selenocysteine <=> L-Selenocystathionine + Orthophosphate (R04944, EC 2.5.1.48). Catalysed by cystathionine gamma-synthase: K0O62_22560.
Selenohomocysteine <=> L-Selenomethionine. Selenohomocysteine + 5-Methyltetrahydropteroyltri-L-glutamate <=> L-Selenomethionine + Tetrahydropteroyltri-L-glutamate (R09365, EC 2.1.1.13). Catalysed by 5-methyltetrahydrofolate--homocysteine methyltransferase: metH.
L-Selenomethionine <=> Methaneselenol. L-Selenomethionine + H2O <=> Methaneselenol + Ammonia + 2-Oxobutanoate (R04770, EC 4.4.1.1). Catalysed by cystathionine gamma-lyase: K0O62_10755.
L-Selenomethionine <=> Selenomethionyl-tRNA(Met). ATP + L-Selenomethionine + tRNA(Met) <=> AMP + Diphosphate + Selenomethionyl-tRNA(Met) (R04773, EC 6.1.1.10). Catalysed by methionyl-tRNA synthetase: metG (K0O62_23345).
L-Selenocysteine <=> L-Selenocystathionine. O-Succinyl-L-homoserine + L-Selenocysteine <=> L-Selenocystathionine + Succinate (R04946, EC 2.5.1.48). Catalysed by cystathionine gamma-synthase: K0O62_22560.
trans-3-Chloroacrylic acid <=> trans-3-Chloroallyl aldehyde. trans-3-Chloroallyl aldehyde + H2O <=> trans-3-Chloroacrylic acid + 2 H+ (R05237, EC 1.2.1.3). Catalysed by aldehyde dehydrogenase (NAD+): K0O62_01210, K0O62_01915, K0O62_05635, K0O62_06800, K0O62_08225, K0O62_09855, K0O62_11205, K0O62_11505, K0O62_15880, K0O62_16080, K0O62_18985, K0O62_20445, K0O62_21545, K0O62_25055, K0O62_27350, K0O62_28330.
trans-3-Chloroallyl aldehyde <=> trans-3-Chloro-2-propene-1-ol. trans-3-Chloro-2-propene-1-ol + NAD+ <=> trans-3-Chloroallyl aldehyde + NADH + H+ (R05233, EC 1.1.1.1). Catalysed by S-(hydroxymethyl)glutathione dehydrogenase / alcohol dehydrogenase: K0O62_01560, K0O62_25090; alcohol dehydrogenase, propanol-preferring: K0O62_06470, adhP.
cis-3-Chloroacrylic acid <=> cis-3-Chloroallyl aldehyde. cis-3-Chloroallyl aldehyde + H2O <=> cis-3-Chloroacrylic acid + 2 H+ (R05238, EC 1.2.1.3). Catalysed by aldehyde dehydrogenase (NAD+): K0O62_01210, K0O62_01915, K0O62_05635, K0O62_06800, K0O62_08225, K0O62_09855, K0O62_11205, K0O62_11505, K0O62_15880, K0O62_16080, K0O62_18985, K0O62_20445, K0O62_21545, K0O62_25055, K0O62_27350, K0O62_28330.
cis-3-Chloroallyl aldehyde <=> cis-3-Chloro-2-propene-1-ol. cis-3-Chloro-2-propene-1-ol + NAD+ <=> cis-3-Chloroallyl aldehyde + NADH + H+ (R05234, EC 1.1.1.1). Catalysed by S-(hydroxymethyl)glutathione dehydrogenase / alcohol dehydrogenase: K0O62_01560, K0O62_25090; alcohol dehydrogenase, propanol-preferring: K0O62_06470, adhP.
Chloroacetic acid <=> Chloroacetaldehyde. Chloroacetaldehyde + NAD+ + H2O <=> Chloroacetic acid + NADH + H+ (R05286, EC 1.2.1.3). Catalysed by aldehyde dehydrogenase (NAD+): K0O62_01210, K0O62_01915, K0O62_05635, K0O62_06800, K0O62_08225, K0O62_09855, K0O62_11205, K0O62_11505, K0O62_15880, K0O62_16080, K0O62_18985, K0O62_20445, K0O62_21545, K0O62_25055, K0O62_27350, K0O62_28330.
Adipyl-CoA <=> 5-Carboxy-2-pentenoyl-CoA. Adipyl-CoA + FAD <=> 5-Carboxy-2-pentenoyl-CoA + FADH2 (R06943, EC 1.3.99.-). Catalysed by acyl-CoA dehydrogenase: K0O62_09690.
cis-2-Chloro-4-carboxymethylenebut-2-en-1,4-olide <=> 2-Chloromaleylacetate. cis-2-Chloro-4-carboxymethylenebut-2-en-1,4-olide + H2O <=> 2-Chloromaleylacetate (R05511, EC 3.1.1.45). Catalysed by carboxymethylenebutenolidase: K0O62_09630, K0O62_11115, K0O62_12000, K0O62_15585.
Cobalt-precorrin 3 <=> Cobalt-precorrin 4. Cobalt-precorrin 3 + S-Adenosyl-L-methionine <=> Cobalt-precorrin 4 + S-Adenosyl-L-homocysteine (R05809, EC 2.1.1.131). Catalysed by precorrin-2 C20-methyltransferase / precorrin-3B C17-methyltransferase: K0O62_14580.
L-Allothreonine <=> Glycine. L-Allothreonine <=> Glycine + Acetaldehyde (R06171, EC 4.1.2.48). Catalysed by threonine aldolase: K0O62_27055.
(R,R)-Tartaric acid <=> 2-Hydroxy-3-oxosuccinate. (R,R)-Tartaric acid + NAD+ <=> 2-Hydroxy-3-oxosuccinate + NADH + H+ (R06180, EC 1.1.1.93). Catalysed by tartrate dehydrogenase/decarboxylase / D-malate dehydrogenase: K0O62_09135.
4'-Hydroxyacetophenone <=> 4-Hydroxyphenyl acetate. 4'-Hydroxyacetophenone + NADPH + H+ + Oxygen <=> 4-Hydroxyphenyl acetate + NADP+ + H2O (R06892, EC 1.14.13.84). Catalysed by 4-hydroxyacetophenone monooxygenase: K0O62_02210, K0O62_05035, K0O62_11570.
4-Fluoromuconolactone <=> 2-Maleylacetate. 4-Fluoromuconolactone + H2O <=> 2-Maleylacetate + Hydrofluoric acid (R08121, EC 3.1.1.45). Catalysed by carboxymethylenebutenolidase: K0O62_09630, K0O62_11115, K0O62_12000, K0O62_15585.
1D-chiro-Inositol <=> 1-Keto-D-chiro-inositol. 1D-chiro-Inositol + NAD+ <=> 1-Keto-D-chiro-inositol + NADH + H+ (R09951, EC 1.1.1.369). Catalysed by myo-inositol 2-dehydrogenase / D-chiro-inositol 1-dehydrogenase: K0O62_19555, K0O62_19625.
Linamarin <=> Acetone cyanohydrin. Linamarin + H2O <=> Acetone cyanohydrin + beta-D-Glucose (R10040, EC 3.2.1.21). Catalysed by beta-glucosidase: K0O62_11550.
Biotin sulfoxide <=> Biotin. Biotin sulfoxide + NADPH + H+ <=> Biotin + NADP+ + H2O (R10127, EC 1.-.-.-). Catalysed by biotin/methionine sulfoxide reductase: K0O62_12290.
Propan-2-ol <=> Acetone. Propan-2-ol + NAD+ <=> Acetone + NADH + H+ (R10703, EC 1.1.1.-). Catalysed by alcohol dehydrogenase: K0O62_06460.
(S)-2-Aminobutanoate <=> 2-Oxobutanoate. (S)-2-Aminobutanoate + 2-Oxoglutarate <=> 2-Oxobutanoate + L-Glutamate (R10991, EC 2.6.1.42). Catalysed by branched-chain amino acid aminotransferase: K0O62_17920.
(S)-2-Aminobutanoate <=> gamma-L-Glutamyl-L-2-aminobutyrate. ATP + L-Glutamate + (S)-2-Aminobutanoate <=> ADP + Orthophosphate + gamma-L-Glutamyl-L-2-aminobutyrate (R10993, EC 6.3.2.2). Catalysed by glutamate---cysteine ligase: egtA.
Triacylated phosphatidyl-myo-inositol tetramannoside <=> Triacylated phosphatidyl-myo-inositol pentamannoside. beta-D-Mannosylphosphodecaprenol + Triacylated phosphatidyl-myo-inositol tetramannoside <=> Decaprenol phosphate + Triacylated phosphatidyl-myo-inositol pentamannoside (R11997, EC 2.4.1.-). Catalysed by alpha-1,2-mannosyltransferase: K0O62_22015.
UDP-N-acetyl-alpha-D-muramoyl-L-alanyl-L-glutamate <=> UDP-N-acetylmuramoyl-L-alanyl-D-glutamate. ATP + UDP-N-acetyl-alpha-D-muramoyl-L-alanyl-L-glutamate + H2O <=> AMP + Diphosphate + UDP-N-acetylmuramoyl-L-alanyl-D-glutamate (R12271, EC 5.1.1.23). Catalysed by UDP-N-acetyl-alpha-D-muramoyl-L-alanyl-L-glutamate epimerase: K0O62_13460.
Bilirubin <=> Biliverdin. Bilirubin + Oxidised coenzyme F420-(gamma-Glu)n <=> Biliverdin + Reduced coenzyme F420-(gamma-Glu)n (R12481, EC 1.3.98.-). Catalysed by F420H(2)-dependent biliverdin reductase: K0O62_14545.
Daidzin <=> Daidzein. Daidzin + H2O <=> Daidzein + beta-D-Glucose (R13051, EC 3.2.1.21). Catalysed by beta-glucosidase: K0O62_11550.

## Other genes on the map
K0O62_22525: nuclear transport factor 2 family protein [K01822; EC 5.3.3.1]
K0O62_25095: nuclear transport factor 2 family protein [K01822; EC 5.3.3.1]
K0O62_21155: F0F1 ATP synthase subunit A [K02108]
K0O62_21140: F0F1 ATP synthase subunit B/delta [K02109]
K0O62_21145: F0F1 ATP synthase subunit B [K02109]
K0O62_21150: F0F1 ATP synthase subunit C [K02110]
atpA (K0O62_21135): F0F1 ATP synthase subunit alpha [K02111; EC 7.1.2.2, 7.2.2.1]
atpD (K0O62_21125): F0F1 ATP synthase subunit beta [K02112; EC 7.1.2.2, 7.2.2.1]
K0O62_21120: F0F1 ATP synthase subunit epsilon [K02114]
K0O62_21130: F0F1 ATP synthase subunit gamma [K02115]
ctaD (K0O62_10420): cytochrome c oxidase subunit I [K02274; EC 7.1.1.9]
K0O62_17865: cytochrome c oxidase subunit II [K02275; EC 7.1.1.9]
K0O62_17825: heme-copper oxidase subunit III [K02276; EC 7.1.1.9]
nagB (K0O62_09530): glucosamine-6-phosphate deaminase [K02564; EC 3.5.99.6]
K0O62_17690: penicillin-binding protein 2 [K03587; EC 3.4.16.4]
K0O62_15695: NAD(P)/FAD-dependent oxidoreductase [K03885; EC 1.6.5.9]
K0O62_16115: NAD(P)/FAD-dependent oxidoreductase [K03885; EC 1.6.5.9]
K0O62_23355: FAD-dependent oxidoreductase [K03885; EC 1.6.5.9]
K0O62_17830: cytochrome c [K03889; EC 7.1.1.8]
K0O62_17835: ubiquinol-cytochrome c reductase iron-sulfur subunit [K03890; EC 7.1.1.8]
K0O62_17840: ubiquinol-cytochrome c reductase cytochrome b subunit [K03891; EC 7.1.1.8]
pbpA (K0O62_28490): D,D-transpeptidase PbpA [K05364]
K0O62_07345: D-alanyl-D-alanine carboxypeptidase [K07258; EC 3.4.16.4]
K0O62_11035: serine hydrolase [K07258; EC 3.4.16.4]
K0O62_11040: D-alanyl-D-alanine carboxypeptidase [K07258; EC 3.4.16.4]
dacB (K0O62_26340): D-alanyl-D-alanine carboxypeptidase/D-alanyl-D-alanine-endopeptidase [K07259; EC 3.4.16.4, 3.4.21.-]
K0O62_08175: M15 family metallopeptidase [K07260; EC 3.4.17.14]
K0O62_27570: galactan 5-O-arabinofuranosyltransferase [K13686; EC 2.4.2.46]
K0O62_27655: hypothetical protein [K13687; EC 2.4.2.-]
K0O62_01640: glycosyltransferase family 39 protein [K14340; EC 2.4.1.-]
K0O62_01365: acyl-CoA desaturase [K22769; EC 1.14.19.-]
K0O62_05190: acyl-CoA desaturase [K22769; EC 1.14.19.-]
K0O62_07550: acyl-CoA desaturase [K22769; EC 1.14.19.-]
K0O62_08100: fatty acid desaturase [K22769; EC 1.14.19.-]
K0O62_09210: acyl-CoA desaturase [K22769; EC 1.14.19.-]
K0O62_01360: ferredoxin reductase [K22770]
K0O62_07545: ferredoxin reductase [K22770]
K0O62_08095: ferredoxin reductase [K22770]
K0O62_17860: cytochrome c oxidase subunit 4 [K27109; EC 7.1.1.9]
K0O62_07930: LCP family protein [K27775]

## Modules complete in this genome
Valine/isoleucine biosynthesis, pyruvate => valine / 2-oxobutanoate => isoleucine (M00019)
Serine biosynthesis, glycerate-3P => serine (M00020)
Cysteine biosynthesis, serine => cysteine (M00021)
Shikimate pathway, phosphoenolpyruvate + erythrose-4P => chorismate (M00022)
GABA (gamma-Aminobutyrate) shunt (M00027)
C10-C20 isoprenoid biosynthesis, bacteria (M00364)
C10-C20 isoprenoid biosynthesis, archaea (M00365)
Histidine biosynthesis, PRPP => histidine (M00026)
Ornithine biosynthesis, glutamate => ornithine (M00028)
De novo purine biosynthesis, PRPP + glutamine => IMP (M00048)
Adenine ribonucleotide biosynthesis, IMP => ADP,ATP (M00049)
Guanine ribonucleotide biosynthesis, IMP => GDP,GTP (M00050)
Pyrimidine ribonucleotide biosynthesis, UMP => UDP/UTP,CDP/CTP (M00052)
Ectoine biosynthesis, aspartate => ectoine (M00033)
Deoxyribonucleotide biosynthesis, ADP/GDP/CDP/UDP => dATP/dGTP/dCTP/dUTP (M00053)
beta-Oxidation, acyl-CoA synthesis (M00086)
Cysteine biosynthesis, homocysteine + serine => cysteine (M00338)
NADH:quinone oxidoreductase, prokaryotes (M00144)
Succinate dehydrogenase, prokaryotes (M00149)
Citrate cycle, first carbon oxidation, oxaloacetate => 2-oxoglutarate (M00010)
Citrate cycle, second carbon oxidation, 2-oxoglutarate => oxaloacetate (M00011)
Glycolysis, core module involving three-carbon compounds (M00002)
Gluconeogenesis, oxaloacetate => fructose-6P (M00003)
Pentose phosphate pathway (Pentose phosphate cycle) (M00004)
PRPP biosynthesis, ribose-5P => PRPP (M00005)
Pentose phosphate pathway, oxidative phase, glucose-6P => ribulose-5P (M00006)
Glycolysis (Embden-Meyerhof pathway), glucose => pyruvate (M00001)
NAD biosynthesis, aspartate => quinolinate => NAD (M00115)
Pentose phosphate pathway, non-oxidative phase, fructose-6P => ribose-5P (M00007)
Citrate cycle (TCA cycle, Krebs cycle) (M00009)
Proline biosynthesis, glutamate => proline (M00015)
Lysine biosynthesis, succinyl-DAP pathway, aspartate => lysine (M00016)
Threonine biosynthesis, aspartate => homoserine => threonine (M00018)
Coenzyme A biosynthesis, pantothenate => CoA (M00120)
Cobalamin biosynthesis, cobyrinate a,c-diamide => cobalamin (M00122)
Biotin biosynthesis, pimeloyl-ACP/CoA => biotin (M00123)
C5 isoprenoid biosynthesis, non-mevalonate pathway (M00096)
Lycopene biosynthesis, geranylgeranyl-PP => lycopene (M00097)
Propanoyl-CoA metabolism, propanoyl-CoA => succinyl-CoA (M00741)
Assimilatory sulfate reduction, sulfate => H2S (M00176)
Trans-cinnamate degradation, trans-cinnamate => acetyl-CoA (M00545)
Cytochrome bc1 complex respiratory unit (M00151)
Cytochrome c oxidase, prokaryotes (M00155)
UDP-Glc biosynthesis, Glc => UDP-Glc (M00549)
Glycine cleavage system (M00621)
Galactose degradation, Leloir pathway, galactose => alpha-D-glucose-1P (M00632)
UDP-Gal biosynthesis, Gal => UDP-Gal (M00554)
Dissimilatory nitrate reduction, nitrate => ammonia (M00530)
Isoleucine biosynthesis, threonine => 2-oxobutanoate => isoleucine (M00570)
F-type ATPase, prokaryotes and chloroplasts (M00157)
Phosphate acetyltransferase-acetate kinase pathway, acetyl-CoA => acetate (M00579)
Leucine biosynthesis, 2-oxoisovalerate => 2-oxoisocaproate (M00432)
Fatty acid biosynthesis, initiation (M00082)
Fatty acid biosynthesis, elongation (M00083)
Pyruvate oxidation, pyruvate => acetyl-CoA (M00307)
beta-Oxidation (M00087)
Phosphatidylethanolamine (PE) biosynthesis, PA => PS => PE (M00093)
Arginine biosynthesis, ornithine => arginine (M00844)
Siroheme biosynthesis, glutamyl-tRNA => siroheme (M00846)
dTDP-L-Rha biosynthesis, Glc-1P => dTDP-L-Rha (M00793)
Glycogen biosynthesis, glucose-1P => glycogen/starch (M00854)
Lipoic acid biosynthesis, plants and bacteria, octanoyl-ACP => dihydrolipoyl-E2/H (M00881)
Pyrimidine deoxyribonucleotide biosynthesis, UDP => dTTP (M00938)
Proline degradation, proline => glutamate (M00970)
Proline metabolism (M00972)
Heme biosynthesis, bacteria, glutamyl-tRNA => coproporphyrin III => heme (M00926)
UDP-GlcNAc biosynthesis, prokaryotes, Fru-6P => UDP-GlcNAc (M00909)
Pyridoxal phosphate biosynthesis, R5P + glyceraldehyde-3P + glutamine => pyridoxal-P (M00916)
UDP-MurNAc biosynthesis, Fru-6P => UDP-MurNAc (M00995)
Ergothioneine biosynthesis, bacteria, histidine => ergothioneine (M01062)
Ornithine-ammonia cycle (M00978)
Galactofuranan biosynthesis, decaprenyl phosphate + UDP-GlcNAc (+ dTDP-Rha/UDP-Galf) => GL-5 (M00888)
Mycolic acid biosynthesis, meromycolic acid + alpha-carboxyacyl-CoA + trehalose => TMM => TDM/mAGP/GMM (M00887)
UDP-Galf biosynthesis, UDP-Glc => UDP-Galf (M01004)
GDP-Man biosynthesis, Fru-6P => GDP-Man (M01000)

## Related pathways
Glycolysis / Gluconeogenesis; Citrate cycle (TCA cycle); Pentose phosphate pathway; Pentose and glucuronate interconversions; Fructose and mannose metabolism; Galactose metabolism; Ascorbate and aldarate metabolism; Fatty acid biosynthesis; Fatty acid degradation; Steroid biosynthesis; Secondary bile acid biosynthesis; Ubiquinone and other terpenoid-quinone biosynthesis; Oxidative phosphorylation; Arginine biosynthesis; Purine metabolism; Pyrimidine metabolism; Alanine, aspartate and glutamate metabolism; Glycine, serine and threonine metabolism; Monobactam biosynthesis; Cysteine and methionine metabolism; Valine, leucine and isoleucine degradation; Valine, leucine and isoleucine biosynthesis; Lysine biosynthesis; Lysine degradation; Arginine and proline metabolism; Carbapenem biosynthesis; Histidine metabolism; Tyrosine metabolism; Phenylalanine metabolism; Chlorocyclohexane and chlorobenzene degradation; Benzoate degradation; Fluorobenzoate degradation; Tryptophan metabolism; Phenylalanine, tyrosine and tryptophan biosynthesis; Novobiocin biosynthesis; beta-Alanine metabolism; Taurine and hypotaurine metabolism; Selenocompound metabolism; Cyanoamino acid metabolism; D-Amino acid metabolism; Glutathione metabolism; Starch and sucrose metabolism; Other glycan degradation; Other types of O-glycan biosynthesis; Mannose type O-glycan biosynthesis; Amino sugar and nucleotide sugar metabolism; Streptomycin biosynthesis; Polyketide sugar unit biosynthesis; Acarbose and validamycin biosynthesis; O-Antigen nucleotide sugar biosynthesis; O-Antigen repeat unit biosynthesis; Exopolysaccharide biosynthesis; Peptidoglycan biosynthesis; Teichoic acid biosynthesis; Glycerolipid metabolism; Inositol phosphate metabolism; Glycerophospholipid metabolism; alpha-Linolenic acid metabolism; Pyruvate metabolism; Dioxin degradation; Xylene degradation; Toluene degradation; Chloroalkane and chloroalkene degradation; Naphthalene degradation; Aminobenzoate degradation; Glyoxylate and dicarboxylate metabolism; Nitrotoluene degradation; Propanoate metabolism; Styrene degradation; Butanoate metabolism; C5-Branched dibasic acid metabolism; One carbon pool by folate; Methane metabolism; Carbon fixation by Calvin cycle; Other carbon fixation pathways; Thiamine metabolism; Riboflavin metabolism; Vitamin B6 metabolism; Nicotinate and nicotinamide metabolism; Pantothenate and CoA biosynthesis; Biotin metabolism; Lipoic acid metabolism; Folate biosynthesis; Atrazine degradation; Porphyrin metabolism; Terpenoid backbone biosynthesis; Limonene degradation; Carotenoid biosynthesis; Pinene, camphor and geraniol degradation; Nitrogen metabolism; Sulfur metabolism; Caprolactam degradation; Degradation of flavonoids; Steroid degradation; Biosynthesis of various plant secondary metabolites; Biosynthesis of unsaturated fatty acids; Biosynthesis of siderophore group nonribosomal peptides; Biosynthesis of enediyne antibiotics
